Pathway: Biosynthesis of secondary metabolites - Quercus suber (cork oak) (part 2 of 6)
KEGG pathway qsu01110
Organism: Quercus suber (cork oak) (Eukaryotes > Plants > Eudicots > Beech family)
The steps and any description are KEGG's general ones. This genome's genes are matched to them by orthology.

## Riboflavin biosynthesis, plants and bacteria, GTP => riboflavin/FMN/FAD (module M00125, complete in this genome)
4) 5-Amino-6-(5'-phospho-D-ribitylamino)uracil <=> 5-Amino-6-(1-D-ribitylamino)uracil. 5-Amino-6-(5'-phospho-D-ribitylamino)uracil + H2O <=> 5-Amino-6-(1-D-ribitylamino)uracil + Orthophosphate (R07280, EC 3.1.3.104). Catalysed by FMN hydrolase / 5-amino-6-(5-phospho-D-ribitylamino)uracil phosphatase: 111999968; 5-amino-6-(5-phospho-D-ribitylamino)uracil phosphatase: 111985772.
5) New starting compound: D-Ribulose 5-phosphate <=> L-3,4-Dihydroxybutan-2-one 4-phosphate. D-Ribulose 5-phosphate <=> L-3,4-Dihydroxybutan-2-one 4-phosphate + Formate (R07281, EC 4.1.99.12). Catalysed by 3,4-dihydroxy 2-butanone 4-phosphate synthase / GTP cyclohydrolase II: 111986776, 111993679, 111994438, 111997368.
6) 5-Amino-6-(1-D-ribitylamino)uracil + L-3,4-Dihydroxybutan-2-one 4-phosphate <=> 6,7-Dimethyl-8-(D-ribityl)lumazine. 5-Amino-6-(1-D-ribitylamino)uracil + L-3,4-Dihydroxybutan-2-one 4-phosphate <=> 6,7-Dimethyl-8-(D-ribityl)lumazine + 2 H2O + Orthophosphate (R04457, EC 2.5.1.78). Catalysed by 6,7-dimethyl-8-ribityllumazine synthase: 112024071, 112037927.
7) 6,7-Dimethyl-8-(D-ribityl)lumazine <=> Riboflavin. 2 6,7-Dimethyl-8-(D-ribityl)lumazine <=> Riboflavin + 5-Amino-6-(1-D-ribitylamino)uracil (R00066, EC 2.5.1.9). Catalysed by riboflavin synthase: 112019709, 112023990.
8) Riboflavin <=> FMN. ATP + Riboflavin <=> ADP + FMN (R00549, EC 2.7.1.26). Catalysed by riboflavin kinase / FMN hydrolase: 112037146, 112038012.
9) FMN <=> FAD. ATP + FMN <=> Diphosphate + FAD (R00161, EC 2.7.7.2). Catalysed by FAD synthetase: 112017565.

## C5 isoprenoid biosynthesis, non-mevalonate pathway (module M00096, complete in this genome)
1) D-Glyceraldehyde 3-phosphate + Pyruvate <=> 1-Deoxy-D-xylulose 5-phosphate. Pyruvate + D-Glyceraldehyde 3-phosphate <=> 1-Deoxy-D-xylulose 5-phosphate + CO2 (R05636, EC 2.2.1.7). Catalysed by 1-deoxy-D-xylulose-5-phosphate synthase: 112009233, 112015155, 112022202, 112022209, 112026605.
2) 1-Deoxy-D-xylulose 5-phosphate <=> 2-C-Methyl-D-erythritol 4-phosphate. 2-C-Methyl-D-erythritol 4-phosphate + NADP+ <=> 1-Deoxy-D-xylulose 5-phosphate + NADPH + H+ (R05688, EC 1.1.1.267). Catalysed by 1-deoxy-D-xylulose-5-phosphate reductoisomerase: 112019304.
3) 2-C-Methyl-D-erythritol 4-phosphate <=> 4-(Cytidine 5'-diphospho)-2-C-methyl-D-erythritol. 2-C-Methyl-D-erythritol 4-phosphate + CTP <=> 4-(Cytidine 5'-diphospho)-2-C-methyl-D-erythritol + Diphosphate (R05633, EC 2.7.7.60). Catalysed by 2-C-methyl-D-erythritol 4-phosphate cytidylyltransferase: 112007044.
4) 4-(Cytidine 5'-diphospho)-2-C-methyl-D-erythritol <=> 2-Phospho-4-(cytidine 5'-diphospho)-2-C-methyl-D-erythritol. 4-(Cytidine 5'-diphospho)-2-C-methyl-D-erythritol + ATP <=> 2-Phospho-4-(cytidine 5'-diphospho)-2-C-methyl-D-erythritol + ADP (R05634, EC 2.7.1.148). Catalysed by 4-diphosphocytidyl-2-C-methyl-D-erythritol kinase: 112033093.
5) 2-Phospho-4-(cytidine 5'-diphospho)-2-C-methyl-D-erythritol <=> 2-C-Methyl-D-erythritol 2,4-cyclodiphosphate. 2-Phospho-4-(cytidine 5'-diphospho)-2-C-methyl-D-erythritol <=> 2-C-Methyl-D-erythritol 2,4-cyclodiphosphate + CMP (R05637, EC 4.6.1.12). Catalysed by 2-C-methyl-D-erythritol 2,4-cyclodiphosphate synthase: 111983017.
6) 2-C-Methyl-D-erythritol 2,4-cyclodiphosphate <=> 1-Hydroxy-2-methyl-2-butenyl 4-diphosphate. 2-C-Methyl-D-erythritol 2,4-cyclodiphosphate + 2 Reduced ferredoxin <=> 1-Hydroxy-2-methyl-2-butenyl 4-diphosphate + H2O + 2 Oxidized ferredoxin (R08689, EC 1.17.7.1). Catalysed by (E)-4-hydroxy-3-methylbut-2-enyl-diphosphate synthase: 112038287. Alternatively: 1-Hydroxy-2-methyl-2-butenyl 4-diphosphate + H2O + Oxidized flavodoxin <=> 2-C-Methyl-D-erythritol 2,4-cyclodiphosphate + Reduced flavodoxin (R10859, EC 1.17.7.3). Catalysed by (E)-4-hydroxy-3-methylbut-2-enyl-diphosphate synthase: 112038287.
7) 1-Hydroxy-2-methyl-2-butenyl 4-diphosphate <=> Isopentenyl diphosphate. 1-Hydroxy-2-methyl-2-butenyl 4-diphosphate + 2 Reduced ferredoxin + 2 H+ <=> Isopentenyl diphosphate + 2 Oxidized ferredoxin + H2O (R05884, EC 1.17.7.4). Catalysed by 4-hydroxy-3-methylbut-2-en-1-yl diphosphate reductase: 111990250, 112030758, 112040117.
8) Isopentenyl diphosphate <=> Dimethylallyl diphosphate (R01123, EC 5.3.3.2). Catalysed by isopentenyl-diphosphate Delta-isomerase: 112004316, 112018457, 112033064.

## Lysine biosynthesis, DAP aminotransferase pathway, aspartate => lysine (module M00527, complete in this genome)
1) L-Aspartate <=> 4-Phospho-L-aspartate. ATP + L-Aspartate <=> ADP + 4-Phospho-L-aspartate (R00480, EC 2.7.2.4). Catalysed by aspartate kinase: 111985189, 111988764; bifunctional aspartokinase / homoserine dehydrogenase 1: 111992378.
2) 4-Phospho-L-aspartate <=> L-Aspartate 4-semialdehyde. L-Aspartate 4-semialdehyde + Orthophosphate + NADP+ <=> 4-Phospho-L-aspartate + NADPH + H+ (R02291, EC 1.2.1.11). Catalysed by aspartate-semialdehyde dehydrogenase: 111982897, 112040671.
3) L-Aspartate 4-semialdehyde <=> (2S,4S)-4-Hydroxy-2,3,4,5-tetrahydrodipicolinate. L-Aspartate 4-semialdehyde + Pyruvate <=> (2S,4S)-4-Hydroxy-2,3,4,5-tetrahydrodipicolinate + H2O (R10147, EC 4.3.3.7). Catalysed by 4-hydroxy-tetrahydrodipicolinate synthase: 112008853, 112027070.
4) (2S,4S)-4-Hydroxy-2,3,4,5-tetrahydrodipicolinate <=> 2,3,4,5-Tetrahydrodipicolinate. 2,3,4,5-Tetrahydrodipicolinate + NAD+ + H2O <=> (2S,4S)-4-Hydroxy-2,3,4,5-tetrahydrodipicolinate + NADH + H+ (R04198, EC 1.17.1.8). Catalysed by 4-hydroxy-tetrahydrodipicolinate reductase: 112024070, 112032479. Alternatively: 2,3,4,5-Tetrahydrodipicolinate + NADP+ + H2O <=> (2S,4S)-4-Hydroxy-2,3,4,5-tetrahydrodipicolinate + NADPH + H+ (R04199, EC 1.17.1.8). Catalysed by 4-hydroxy-tetrahydrodipicolinate reductase: 112024070, 112032479.
5) 2,3,4,5-Tetrahydrodipicolinate <=> LL-2,6-Diaminoheptanedioate. LL-2,6-Diaminoheptanedioate + 2-Oxoglutarate <=> 2,3,4,5-Tetrahydrodipicolinate + L-Glutamate + H2O (R07613, EC 2.6.1.83). Catalysed by LL-diaminopimelate aminotransferase: 111988817, 111990228, 112023739.
6) LL-2,6-Diaminoheptanedioate <=> meso-2,6-Diaminoheptanedioate (R02735, EC 5.1.1.7). Catalysed by diaminopimelate epimerase: 112033009.
7) meso-2,6-Diaminoheptanedioate <=> L-Lysine. meso-2,6-Diaminoheptanedioate <=> L-Lysine + CO2 (R00451, EC 4.1.1.20). Catalysed by diaminopimelate decarboxylase: 111986007, 112038483.

## Ascorbate biosynthesis, plants, fructose-6P => ascorbate (module M00114, complete in this genome)
1) D-Fructose 6-phosphate <=> D-Mannose 6-phosphate. D-Mannose 6-phosphate <=> D-Fructose 6-phosphate (R00772, EC 5.3.1.8). Catalysed by mannose-6-phosphate isomerase: 111999536, 112019041.
2) D-Mannose 6-phosphate <=> D-Mannose 1-phosphate (R01818, EC 5.4.2.8). Catalysed by phosphomannomutase: 112005717, 112007701, 112009756.
3) D-Mannose 1-phosphate <=> GDP-mannose. GTP + D-Mannose 1-phosphate <=> Diphosphate + GDP-mannose (R00885, EC 2.7.7.13). Catalysed by mannose-1-phosphate guanylyltransferase: 111999606, 112020171, 112024117, 112031576.
4) GDP-mannose <=> GDP-L-galactose (R00889, EC 5.1.3.18). Catalysed by GDP-D-mannose 3', 5'-epimerase: 111987477, 112000362.
5) GDP-L-galactose <=> beta-L-Galactose 1-phosphate. GDP-L-galactose + D-Mannose 1-phosphate <=> beta-L-Galactose 1-phosphate + GDP-mannose (R07678, EC 2.7.7.69). Catalysed by GDP-L-galactose phosphorylase: 111991604, 112006093, 112009861, 112031497.
6) beta-L-Galactose 1-phosphate <=> L-Galactose. beta-L-Galactose 1-phosphate + H2O <=> L-Galactose + Orthophosphate (R07674, EC 3.1.3.93). Catalysed by inositol-phosphate phosphatase / L-galactose 1-phosphate phosphatase: 111986426; inositol-phosphate phosphatase / L-galactose 1-phosphate phosphatase / histidinol-phosphatase: 112020757.
7) L-Galactose <=> L-Galactono-1,4-lactone. L-Galactose + NAD+ <=> L-Galactono-1,4-lactone + NADH + H+ (R07675, EC 1.1.1.316). Catalysed by L-galactose dehydrogenase: 112040078.
8) L-Galactono-1,4-lactone <=> Ascorbate. L-Galactono-1,4-lactone + 2 Ferricytochrome c <=> Ascorbate + 2 Ferrocytochrome c + 2 H+ (R00640, EC 1.3.2.3). Catalysed by L-galactono-1,4-lactone dehydrogenase: 112012043.

## Gibberellin A12 biosynthesis, plants, GAPP => GA12 (module M00927, complete in this genome)
1) Geranylgeranyl diphosphate <=> ent-Copalyl diphosphate (R02068, EC 5.5.1.13). Catalysed by ent-copalyl diphosphate synthase: 112000653.
2) ent-Copalyl diphosphate <=> ent-Kaurene. ent-Copalyl diphosphate <=> ent-Kaurene + Diphosphate (R05092, EC 4.2.3.19). Catalysed by ent-kaurene synthase: 112027058, 112027063, 112027066.
3) ent-Kaurene <=> Kaur-16-en-18-ol. ent-Kaurene + [Reduced NADPH---hemoprotein reductase] + Oxygen <=> Kaur-16-en-18-ol + [Oxidized NADPH---hemoprotein reductase] + H2O (R06291, EC 1.14.14.86). Catalysed by ent-kaurene oxidase: 112002318, 112032780, 112032781.
4) Kaur-16-en-18-ol <=> Kaur-16-en-18-al. Kaur-16-en-18-ol + [Reduced NADPH---hemoprotein reductase] + Oxygen <=> Kaur-16-en-18-al + [Oxidized NADPH---hemoprotein reductase] + 2 H2O (R06292, EC 1.14.14.86). Catalysed by ent-kaurene oxidase: 112002318, 112032780, 112032781.
5) Kaur-16-en-18-al <=> Kaur-16-en-18-oic acid. Kaur-16-en-18-al + [Reduced NADPH---hemoprotein reductase] + Oxygen <=> Kaur-16-en-18-oic acid + [Oxidized NADPH---hemoprotein reductase] + H2O (R06293, EC 1.14.14.86). Catalysed by ent-kaurene oxidase: 112002318, 112032780, 112032781.
6) Kaur-16-en-18-oic acid <=> ent-7alpha-Hydroxykaur-16-en-19-oic acid. Kaur-16-en-18-oic acid + [Reduced NADPH---hemoprotein reductase] + Oxygen <=> ent-7alpha-Hydroxykaur-16-en-19-oic acid + [Oxidized NADPH---hemoprotein reductase] + H2O (R06294, EC 1.14.14.107). Catalysed by ent-kaurenoic acid monooxygenase: 111998301, 112005451, 112005461, 112022261.
7) ent-7alpha-Hydroxykaur-16-en-19-oic acid <=> Gibberellin A12 aldehyde. ent-7alpha-Hydroxykaur-16-en-19-oic acid + [Reduced NADPH---hemoprotein reductase] + Oxygen <=> Gibberellin A12 aldehyde + [Oxidized NADPH---hemoprotein reductase] + 2 H2O (R06295, EC 1.14.14.107). Catalysed by ent-kaurenoic acid monooxygenase: 111998301, 112005451, 112005461, 112022261.
8) Gibberellin A12 aldehyde <=> Gibberellin A12. Gibberellin A12 aldehyde + [Reduced NADPH---hemoprotein reductase] + Oxygen <=> Gibberellin A12 + [Oxidized NADPH---hemoprotein reductase] + H2O (R06297, EC 1.14.14.107). Catalysed by ent-kaurenoic acid monooxygenase: 111998301, 112005451, 112005461, 112022261.

## Gibberellin A4/A1 biosynthesis, plants, GA12/GA53 => GA4/GA1 (module M00928, complete in this genome)
1) Gibberellin A12 <=> Gibberellin A15 open lactone. Gibberellin A12 + 2-Oxoglutarate + Oxygen <=> Gibberellin A15 open lactone + Succinate + CO2 (R06322, EC 1.14.11.12). Catalysed by gibberellin-44 dioxygenase: 112005533, 112005538, 112016621, 112016650, 112016670, 112021158, 112039825.
2) Gibberellin A15 open lactone <=> Gibberellin A24. Gibberellin A15 open lactone + 2-Oxoglutarate + Oxygen <=> Gibberellin A24 + Succinate + CO2 + H2O (R06323, EC 1.14.11.12). Catalysed by gibberellin-44 dioxygenase: 112005533, 112005538, 112016621, 112016650, 112016670, 112021158, 112039825.
3) Gibberellin A24 <=> Gibberellin A9. Gibberellin A24 <=> Gibberellin A9 + CO2 (R06326, EC 1.14.11.12). Catalysed by gibberellin-44 dioxygenase: 112005533, 112005538, 112016621, 112016650, 112016670, 112021158, 112039825.
4) Gibberellin A9 <=> Gibberellin A4. Gibberellin A9 + 2-Oxoglutarate + Oxygen <=> Gibberellin A4 + Succinate + CO2 (R06336, EC 1.14.11.15). Catalysed by gibberellin 3beta-dioxygenase: 111983000, 111999863, 112006111, 112021076.
5) New starting compound: Gibberellin A53 <=> Gibberellin A44 diacid. Gibberellin A53 + 2-Oxoglutarate + Oxygen <=> Gibberellin A44 diacid + Succinate + CO2 (R05097, EC 1.14.11.12). Catalysed by gibberellin-44 dioxygenase: 112005533, 112005538, 112016621, 112016650, 112016670, 112021158, 112039825.
6) Gibberellin A44 diacid <=> Gibberellin A19. Gibberellin A44 diacid + 2-Oxoglutarate + Oxygen <=> Gibberellin A19 + Succinate + CO2 + H2O (R03806, EC 1.14.11.12). Catalysed by gibberellin-44 dioxygenase: 112005533, 112005538, 112016621, 112016650, 112016670, 112021158, 112039825.
7) Gibberellin A19 <=> Gibberellin A20. Gibberellin A19 + 2 2-Oxoglutarate + 2 Oxygen <=> Gibberellin A20 + 3 CO2 + 2 Succinate + H2O (R03807, EC 1.14.11.12). Catalysed by gibberellin-44 dioxygenase: 112005533, 112005538, 112016621, 112016650, 112016670, 112021158, 112039825.
8) Gibberellin A20 <=> Gibberellin A1. Gibberellin A20 + 2-Oxoglutarate + Oxygen <=> Gibberellin A1 + Succinate + CO2 (R03009, EC 1.14.11.15). Catalysed by gibberellin 3beta-dioxygenase: 111983000, 111999863, 112006111, 112021076.

## Shikimate pathway, phosphoenolpyruvate + erythrose-4P => chorismate (module M00022, complete in this genome)
1) Phosphoenolpyruvate + D-Erythrose 4-phosphate <=> 2-Dehydro-3-deoxy-D-arabino-heptonate 7-phosphate. Phosphoenolpyruvate + D-Erythrose 4-phosphate + H2O <=> 2-Dehydro-3-deoxy-D-arabino-heptonate 7-phosphate + Orthophosphate (R01826, EC 2.5.1.54). Catalysed by 3-deoxy-7-phosphoheptulonate synthase: 112001882, 112022557, 112025892, 112026328, 112037431.
2) 2-Dehydro-3-deoxy-D-arabino-heptonate 7-phosphate <=> 3-Dehydroquinate. 2-Dehydro-3-deoxy-D-arabino-heptonate 7-phosphate <=> 3-Dehydroquinate + Orthophosphate (R03083, EC 4.2.3.4). Catalysed by 3-dehydroquinate synthase: 112038770.
3) 3-Dehydroquinate <=> 3-Dehydroshikimate. 3-Dehydroquinate <=> 3-Dehydroshikimate + H2O (R03084, EC 4.2.1.10). Catalysed by 3-dehydroquinate dehydratase / shikimate dehydrogenase: 112003968, 112010936, 112012724, 112025792, 112030015, 112030016, 112030050, 112030053.
4) 3-Dehydroshikimate <=> Shikimate. Shikimate + NADP+ <=> 3-Dehydroshikimate + NADPH + H+ (R02413, EC 1.1.1.25). Catalysed by 3-dehydroquinate dehydratase / shikimate dehydrogenase: 112003968, 112010936, 112012724, 112025792, 112030015, 112030016, 112030050, 112030053.
5) Shikimate <=> Shikimate 3-phosphate. ATP + Shikimate <=> ADP + Shikimate 3-phosphate (R02412, EC 2.7.1.71). Catalysed by shikimate kinase: 112007312, 112034175.
6) Shikimate 3-phosphate <=> 5-O-(1-Carboxyvinyl)-3-phosphoshikimate. Phosphoenolpyruvate + Shikimate 3-phosphate <=> Orthophosphate + 5-O-(1-Carboxyvinyl)-3-phosphoshikimate (R03460, EC 2.5.1.19). Catalysed by 3-phosphoshikimate 1-carboxyvinyltransferase: 111997689.
7) 5-O-(1-Carboxyvinyl)-3-phosphoshikimate <=> Chorismate. 5-O-(1-Carboxyvinyl)-3-phosphoshikimate <=> Chorismate + Orthophosphate (R01714, EC 4.2.3.5). Catalysed by chorismate synthase: 112000022, 112019630.

## Castasterone biosynthesis, plants, campesterol => castasterone (module M00371, complete in this genome)
1) Campesterol <=> 22alpha-Hydroxy-campesterol. Campesterol + Oxygen + [Reduced NADPH---hemoprotein reductase] <=> 22alpha-Hydroxy-campesterol + [Oxidized NADPH---hemoprotein reductase] + H2O (R07445, EC 1.14.14.178). Catalysed by steroid 22S-hydroxylase: 112006212; steroid 22S-hydroxylase: 111993132, 111999072, 112023948.
2) 22alpha-Hydroxy-campesterol <=> (22S)-22-Hydroxycampest-4-en-3-one. 22alpha-Hydroxy-campesterol + [Reduced NADPH---hemoprotein reductase] + Oxygen <=> (22S)-22-Hydroxycampest-4-en-3-one + [Oxidized NADPH---hemoprotein reductase] + 2 H2O (R07446, EC 1.14.19.79). Catalysed by 3beta,22alpha-dihydroxysteroid 3-dehydrogenase: 112011086.
3) (22S)-22-Hydroxycampest-4-en-3-one <=> 22alpha-Hydroxy-5alpha-campestan-3-one. (22S)-22-Hydroxycampest-4-en-3-one + NADPH + H+ <=> 22alpha-Hydroxy-5alpha-campestan-3-one + NADP+ (R07447, EC 1.3.1.22). Catalysed by steroid 5-alpha-reductase: 112006848.
4) 22alpha-Hydroxy-5alpha-campestan-3-one <=> 3-Dehydro-6-deoxoteasterone. 22alpha-Hydroxy-5alpha-campestan-3-one + [Reduced NADPH---hemoprotein reductase] + Oxygen <=> 3-Dehydro-6-deoxoteasterone + [Oxidized NADPH---hemoprotein reductase] + H2O (R07791, EC 1.14.14.147). Catalysed by 3-epi-6-deoxocathasterone 23-monooxygenase: 111995943, 112000874; 3-epi-6-deoxocathasterone 23-monooxygenase: 112003250.
5) 3-Dehydro-6-deoxoteasterone => 6-Deoxotyphasterol. Reaction R07473. No gene is listed for this step.
6) 6-Deoxotyphasterol <=> 6-Deoxocastasterone. 6-Deoxotyphasterol + NADPH + H+ + Oxygen <=> 6-Deoxocastasterone + NADP+ + H2O (R07474, EC 1.14.-.-). Catalysed by typhasterol/6-deoxotyphasterol 2alpha-hydroxylase: 112001676.
7) 6-Deoxocastasterone <=> 6alpha-Hydroxycastasterone. 6-Deoxocastasterone + Oxygen + [Reduced NADPH---hemoprotein reductase] <=> 6alpha-Hydroxycastasterone + H2O + [Oxidized NADPH---hemoprotein reductase] (R07450, EC 1.14.14.179). Catalysed by brassinosteroid 6-oxygenase: 111985795, 112004758, 112004759, 112006726.
8) 6alpha-Hydroxycastasterone <=> Castasterone. 6alpha-Hydroxycastasterone + Oxygen + [Reduced NADPH---hemoprotein reductase] <=> Castasterone + 2 H2O + [Oxidized NADPH---hemoprotein reductase] (R07451, EC 1.14.14.179). Catalysed by brassinosteroid 6-oxygenase: 111985795, 112004758, 112004759, 112006726.

## C5 isoprenoid biosynthesis, mevalonate pathway (module M00095, complete in this genome)
1) Acetyl-CoA <=> Acetoacetyl-CoA. 2 Acetyl-CoA <=> CoA + Acetoacetyl-CoA (R00238, EC 2.3.1.16, 2.3.1.9). Catalysed by acetyl-CoA C-acetyltransferase: 111992289, 112015380; acetyl-CoA acyltransferase 1: 112019568, 112025734, 112034395.
2) Acetoacetyl-CoA + Acetyl-CoA <=> (S)-3-Hydroxy-3-methylglutaryl-CoA. (S)-3-Hydroxy-3-methylglutaryl-CoA + CoA <=> Acetyl-CoA + H2O + Acetoacetyl-CoA (R01978, EC 2.3.3.10). Catalysed by hydroxymethylglutaryl-CoA synthase: 112003815, 112017492.
3) (S)-3-Hydroxy-3-methylglutaryl-CoA <=> (R)-Mevalonate. (R)-Mevalonate + CoA + 2 NADP+ <=> (S)-3-Hydroxy-3-methylglutaryl-CoA + 2 NADPH + 2 H+ (R02082, EC 1.1.1.34). Catalysed by hydroxymethylglutaryl-CoA reductase (NADPH): 112003066, 112029959.
4) (R)-Mevalonate <=> (R)-5-Phosphomevalonate. ATP + (R)-Mevalonate <=> ADP + (R)-5-Phosphomevalonate (R02245, EC 2.7.1.36). Catalysed by mevalonate kinase: 112020761.
5) (R)-5-Phosphomevalonate <=> (R)-5-Diphosphomevalonate. ATP + (R)-5-Phosphomevalonate <=> ADP + (R)-5-Diphosphomevalonate (R03245, EC 2.7.4.2). Catalysed by phosphomevalonate kinase: 112015109, 112025221.
6) (R)-5-Diphosphomevalonate <=> Isopentenyl diphosphate. ATP + (R)-5-Diphosphomevalonate <=> ADP + Orthophosphate + Isopentenyl diphosphate + CO2 (R01121, EC 4.1.1.33). Catalysed by diphosphomevalonate decarboxylase: 111994030, 112019659.
7) Isopentenyl diphosphate <=> Dimethylallyl diphosphate. Reaction R01123 (112004316, 112018457, 112033064), as in step 8 of module M00096.

## Tryptophan biosynthesis, chorismate => tryptophan (module M00023, complete in this genome)
1) Chorismate <=> Anthranilate. Chorismate + Ammonia <=> Anthranilate + Pyruvate + H2O (R00985, EC 4.1.3.27). Catalysed by anthranilate synthase component I: 111984775, 111991903, 112027510; anthranilate synthase component II: 112005465. Alternatively: Chorismate + L-Glutamine <=> Anthranilate + Pyruvate + L-Glutamate (R00986, EC 4.1.3.27). Catalysed by anthranilate synthase component I: 111984775, 111991903, 112027510; anthranilate synthase component II: 112005465.
2) Anthranilate <=> N-(5-Phospho-D-ribosyl)anthranilate. N-(5-Phospho-D-ribosyl)anthranilate + Diphosphate <=> Anthranilate + 5-Phospho-alpha-D-ribose 1-diphosphate (R01073, EC 2.4.2.18). Catalysed by anthranilate phosphoribosyltransferase: 112019259, 112030940.
3) N-(5-Phospho-D-ribosyl)anthranilate <=> 1-(2-Carboxyphenylamino)-1-deoxy-D-ribulose 5-phosphate (R03509, EC 5.3.1.24). Catalysed by phosphoribosylanthranilate isomerase: 112011945.
4) 1-(2-Carboxyphenylamino)-1-deoxy-D-ribulose 5-phosphate <=> Indoleglycerol phosphate. 1-(2-Carboxyphenylamino)-1-deoxy-D-ribulose 5-phosphate <=> Indoleglycerol phosphate + CO2 + H2O (R03508, EC 4.1.1.48). Catalysed by indole-3-glycerol phosphate synthase: 112010491, 112029600.
5) Indoleglycerol phosphate <=> L-Tryptophan. L-Serine + Indoleglycerol phosphate <=> L-Tryptophan + D-Glyceraldehyde 3-phosphate + H2O (R02722, EC 4.2.1.20). Catalysed by tryptophan synthase alpha chain: 111998819; tryptophan synthase beta chain: 111998916, 112016269, 112016274, 112026608; tryptophan synthase beta chain: 112017881.

## Glyoxylate cycle (module M00012, complete in this genome)
1) Acetyl-CoA + Oxaloacetate <=> Citrate. Citrate + CoA <=> Acetyl-CoA + H2O + Oxaloacetate (R00351, EC 2.3.3.1). Catalysed by citrate synthase: 112006482, 112011005, 112028079.
2) Citrate <=> cis-Aconitate. Citrate <=> cis-Aconitate + H2O (R01325, EC 4.2.1.3). Catalysed by aconitate hydratase: 112000315, 112022786, 112034847.
3) cis-Aconitate <=> Isocitrate. Isocitrate <=> cis-Aconitate + H2O (R01900, EC 4.2.1.3). Catalysed by aconitate hydratase: 112000315, 112022786, 112034847.
4) Isocitrate <=> Glyoxylate. Isocitrate <=> Succinate + Glyoxylate (R00479, EC 4.1.3.1). Catalysed by isocitrate/methylisocitrate lyase: 111988425, 111988428, 112024027.
5) Acetyl-CoA + Glyoxylate <=> (S)-Malate. (S)-Malate + CoA <=> Acetyl-CoA + H2O + Glyoxylate (R00472, EC 2.3.3.9). Catalysed by malate synthase: 112013364.
6) (S)-Malate <=> Oxaloacetate. (S)-Malate + NAD+ <=> Oxaloacetate + NADH + H+ (R00342, EC 1.1.1.37). Catalysed by malate dehydrogenase: 111991581, 111995761, 112005668, 112018526, 112018528, 112039751; malate dehydrogenase: 111992185, 111998695, 112016385, 112022309.

## Threonine biosynthesis, aspartate => homoserine => threonine (module M00018, complete in this genome)
1) L-Aspartate <=> 4-Phospho-L-aspartate. Reaction R00480 (111985189, 111988764, 111992378), as in step 1 of module M00527.
2) 4-Phospho-L-aspartate <=> L-Aspartate 4-semialdehyde. Reaction R02291 (111982897, 112040671), as in step 2 of module M00527.
3) L-Aspartate 4-semialdehyde <=> L-Homoserine. L-Homoserine + NAD+ <=> L-Aspartate 4-semialdehyde + NADH + H+ (R01773, EC 1.1.1.3). Catalysed by bifunctional aspartokinase / homoserine dehydrogenase 1: 111992378. Alternatively: L-Homoserine + NADP+ <=> L-Aspartate 4-semialdehyde + NADPH + H+ (R01775, EC 1.1.1.3). Catalysed by bifunctional aspartokinase / homoserine dehydrogenase 1: 111992378.
4) L-Homoserine <=> O-Phospho-L-homoserine. ATP + L-Homoserine <=> ADP + O-Phospho-L-homoserine (R01771, EC 2.7.1.39). Catalysed by homoserine kinase: 112020110, 112028627.
5) O-Phospho-L-homoserine <=> L-Threonine. O-Phospho-L-homoserine + H2O <=> L-Threonine + Orthophosphate (R01466, EC 4.2.3.1). Catalysed by threonine synthase: 111993415, 111993433, 112023547.

## Flavanone biosynthesis, phenylalanine => naringenin (module M00137, complete in this genome)
1) L-Phenylalanine <=> trans-Cinnamate. Reaction R00697 (112009271, 112023493, 112025299, 112025332), as in step 1 of module M00039.
2) trans-Cinnamate <=> 4-Coumarate. Reaction R02253 (111996133, 112004043, 112005113, 112039883), as in step 2 of module M00039.
3) 4-Coumarate <=> p-Coumaroyl-CoA. Reaction R01616 (111985899, 111992510, 111992511, 111992978, 112001847, 112023411, 112025709, 112026275, 112037357, 112038127), as in step 4 of module M00039.
4) p-Coumaroyl-CoA <=> Naringenin chalcone. p-Coumaroyl-CoA + 3 Malonyl-CoA <=> Naringenin chalcone + 4 CoA + 3 CO2 (R01613, EC 2.3.1.74). Catalysed by chalcone synthase: 111992239, 111996007, 112000526, 112012479, 112012481, 112025740, 112027584.
5) Naringenin chalcone <=> Naringenin. Naringenin <=> Naringenin chalcone (R02446, EC 5.5.1.6). Catalysed by chalcone isomerase: 112015807, 112019464.

## Abscisic acid biosynthesis, plants, 9'-cis-neoxanthin/9-cis-violaxanthin => abscisic acid (module M00372, complete in this genome)
1) 9'-cis-Neoxanthin <=> Xanthoxin. 9'-cis-Neoxanthin + Oxygen <=> Xanthoxin + C25-Allenic-apo-aldehyde (R06952, EC 1.13.11.51). Catalysed by 9-cis-epoxycarotenoid dioxygenase: 111992501, 111992711, 111993152, 112006543, 112012911.
2) New starting compound: 9-cis-Violaxanthin <=> Xanthoxin. 9-cis-Violaxanthin + Oxygen <=> Xanthoxin + C25-Epoxy-apo-aldehyde (R06953, EC 1.13.11.51). Catalysed by 9-cis-epoxycarotenoid dioxygenase: 111992501, 111992711, 111993152, 112006543, 112012911.
3) Xanthoxin <=> Abscisic aldehyde. Xanthoxin + NAD+ <=> Abscisic aldehyde + NADH + H+ (R06954, EC 1.1.1.288). Catalysed by xanthoxin dehydrogenase: 112022992, 112022997, 112023002.
4) Abscisic aldehyde <=> Abscisate. Abscisic aldehyde + H2O + Oxygen <=> Abscisate + Hydrogen peroxide (R06957, EC 1.2.3.14). Catalysed by abscisic-aldehyde oxidase: 112009948.

## Leucine biosynthesis, 2-oxoisovalerate => 2-oxoisocaproate (module M00432, complete in this genome)
1) 3-Methyl-2-oxobutanoic acid + Acetyl-CoA <=> alpha-Isopropylmalate. alpha-Isopropylmalate + CoA <=> Acetyl-CoA + 3-Methyl-2-oxobutanoic acid + H2O (R01213, EC 2.3.3.13). Catalysed by 2-isopropylmalate synthase: 112006907.
2) alpha-Isopropylmalate <=> (2R,3S)-3-Isopropylmalate. alpha-Isopropylmalate <=> 2-Isopropylmaleate + H2O (R03968, EC 4.2.1.33). Catalysed by 3-isopropylmalate/(R)-2-methylmalate dehydratase large subunit: 111996529; 3-isopropylmalate/(R)-2-methylmalate dehydratase small subunit: 111992687. Then: (2R,3S)-3-Isopropylmalate <=> 2-Isopropylmaleate + H2O (R04001, EC 4.2.1.33). Catalysed by 3-isopropylmalate/(R)-2-methylmalate dehydratase large subunit: 111996529; 3-isopropylmalate/(R)-2-methylmalate dehydratase small subunit: 111992687.
3) (2R,3S)-3-Isopropylmalate => 4-Methyl-2-oxopentanoate. (2R,3S)-3-Isopropylmalate + NAD+ <=> (2S)-2-Isopropyl-3-oxosuccinate + NADH + H+ (R04426, EC 1.1.1.85). Catalysed by 3-isopropylmalate dehydrogenase: 111999586, 112016689. Then: 4-Methyl-2-oxopentanoate + CO2 <=> (2S)-2-Isopropyl-3-oxosuccinate (R01652). Non-enzymatic.

## Melatonin biosynthesis, plants, tryptophan => serotonin => melatonin (module M00936, complete in this genome)
1) L-Tryptophan <=> Tryptamine. L-Tryptophan <=> Tryptamine + CO2 (R00685, EC 4.1.1.105, 4.1.1.28). Catalysed by aromatic-L-amino-acid/L-tryptophan decarboxylase: 111984346, 111984363, 111987515, 111987517, 111987526, 111987527, 111994300, 111994303, 111995074, 111995075, 111996897, 112005716, 112006134, 112013050, 112020378, 136070715.
2) Tryptamine <=> Serotonin. Tryptamine + [Reduced NADPH---hemoprotein reductase] + Oxygen <=> Serotonin + [Oxidized NADPH---hemoprotein reductase] + H2O (R12659, EC 1.14.14.186). Catalysed by tryptamine 5-hydroxylase: 112034208.
3) Serotonin <=> N-Acetylserotonin. Acetyl-CoA + Serotonin <=> CoA + N-Acetylserotonin (R02911, EC 2.3.1.87). Catalysed by aralkylamine N-acetyltransferase: 111989041, 112017082.
4) N-Acetylserotonin <=> Melatonin. S-Adenosyl-L-methionine + N-Acetylserotonin <=> S-Adenosyl-L-homocysteine + Melatonin (R03130, EC 2.1.1.4). Catalysed by caffeic acid 3-O-methyltransferase / acetylserotonin O-methyltransferase / flavone 3'-O-methyltransferase: 111984638, 111986891, 111992038, 111998091, 111999738, 112003971, 112008529, 112008534, 112008537, 112008542, 112008545, 112008718, 112010443, 112024712, 112034364, 112039311; acetylserotonin O-methyltransferase, plant: 111988269, 111989180, 111989181, 111989182, 111989184, 111998567, 111998585, 111998592, 111998612, 112000781, 112000803, 112000807, 112003132, 112003139, 112008760, 112018723, 112021716, 112022291.

## Lutein biosynthesis, plants, lycopene => lutein (module M01040, complete in this genome)
1) Lycopene <=> delta-Carotene (R06963, EC 5.5.1.18). Catalysed by lycopene epsilon-cyclase: 112002217.
2) delta-Carotene <=> alpha-Carotene (R06962, EC 5.5.1.19). Catalysed by lycopene beta-cyclase: 112019038.
3) alpha-Carotene <=> Zeinoxanthin. alpha-Carotene + 2 Reduced ferredoxin + H+ + Oxygen <=> Zeinoxanthin + 2 Oxidized ferredoxin + H2O (R07530, EC 1.14.15.24, 1.14.-.-). Catalysed by beta-carotene 3-hydroxylase: 112011901, 112027157; beta-ring hydroxylase: 112021689.
4) Zeinoxanthin <=> Lutein. Zeinoxanthin + [Reduced NADPH---hemoprotein reductase] + Oxygen <=> Lutein + [Oxidized NADPH---hemoprotein reductase] + H2O (R07531, EC 1.14.14.158). Catalysed by carotenoid epsilon hydroxylase: 111984908.

## Xanthophyll cycle (module M01046, complete in this genome)
1) Violaxanthin <=> Antheraxanthin. Violaxanthin + Ascorbate <=> Antheraxanthin + Dehydroascorbate + H2O (R07178, EC 1.23.5.1). Catalysed by violaxanthin de-epoxidase: 111995758.
2) Antheraxanthin <=> Zeaxanthin. Antheraxanthin + Ascorbate <=> Zeaxanthin + Dehydroascorbate + H2O (R07179, EC 1.23.5.1). Catalysed by violaxanthin de-epoxidase: 111995758.
3) Zeaxanthin <=> Antheraxanthin. Zeaxanthin + 2 Reduced ferredoxin + 2 H+ + Oxygen <=> Antheraxanthin + 2 Oxidized ferredoxin + H2O (R06946, EC 1.14.15.21). Catalysed by zeaxanthin epoxidase: 111988546, 112035747.
4) Antheraxanthin <=> Violaxanthin. Antheraxanthin + 2 Reduced ferredoxin + 2 H+ + Oxygen <=> Violaxanthin + 2 Oxidized ferredoxin + H2O (R06947, EC 1.14.15.21). Catalysed by zeaxanthin epoxidase: 111988546, 112035747.

## Zeaxanthin biosynthesis, lycopene => beta-carotene => zeaxanthin (module M01045, complete in this genome)
1) Lycopene <=> gamma-Carotene (R05341, EC 5.5.1.19). Catalysed by lycopene beta-cyclase: 112019038.
2) gamma-Carotene <=> beta-Carotene (R03824, EC 5.5.1.19). Catalysed by lycopene beta-cyclase: 112019038.
3) beta-Carotene <=> beta-Cryptoxanthin. beta-Carotene + 2 Reduced ferredoxin + H+ + Oxygen <=> beta-Cryptoxanthin + 2 Oxidized ferredoxin + H2O (R07558, EC 1.14.15.24, 1.14.-.-). Catalysed by beta-carotene 3-hydroxylase: 112011901, 112027157; beta-ring hydroxylase: 112021689.
4) beta-Cryptoxanthin <=> Zeaxanthin. beta-Cryptoxanthin + 2 Reduced ferredoxin + H+ + Oxygen <=> Zeaxanthin + 2 Oxidized ferredoxin + H2O (R07559, EC 1.14.15.24, 1.14.-.-). Catalysed by beta-carotene 3-hydroxylase: 112011901, 112027157; beta-ring hydroxylase: 112021689.

## Ethylene biosynthesis, methionine => ethylene (module M00368, complete in this genome)
1) L-Methionine <=> S-Adenosyl-L-methionine. Orthophosphate + Diphosphate + S-Adenosyl-L-methionine <=> ATP + L-Methionine + H2O (R00177, EC 2.5.1.6). Catalysed by S-adenosylmethionine synthetase: 111997747, 112005507, 112020243, 112024641, 112025941, 112032159.
2) S-Adenosyl-L-methionine <=> 1-Aminocyclopropane-1-carboxylate. S-Adenosyl-L-methionine <=> 1-Aminocyclopropane-1-carboxylate + 5'-Methylthioadenosine (R00179, EC 4.4.1.14). Catalysed by 1-aminocyclopropane-1-carboxylate synthase: 112007481, 112010787, 112035875; 1-aminocyclopropane-1-carboxylate synthase 1/2/6: 111986768, 111997192.
3) 1-Aminocyclopropane-1-carboxylate <=> Ethylene. 1-Aminocyclopropane-1-carboxylate + Ascorbate + Oxygen <=> Ethylene + Cyanide ion + Dehydroascorbate + CO2 + 2 H2O (R07214, EC 1.14.17.4). Catalysed by aminocyclopropanecarboxylate oxidase: 111997351, 111997410, 111999284, 112025431, 112025434, 112025436.

## C10-C20 isoprenoid biosynthesis, bacteria (module M00364, complete in this genome)
1) Dimethylallyl diphosphate + Isopentenyl diphosphate <=> Geranyl diphosphate. Dimethylallyl diphosphate + Isopentenyl diphosphate <=> Diphosphate + Geranyl diphosphate (R01658, EC 2.5.1.1). Catalysed by farnesyl diphosphate synthase: 111999815, 112038794, 112039208; geranylgeranyl diphosphate synthase, type II: 111993665, 111994235, 111999777, 112000325, 112000778, 112003012, 112024990; geranyl diphosphate synthase: 112032952.
2) Geranyl diphosphate + Isopentenyl diphosphate <=> trans,trans-Farnesyl diphosphate. Geranyl diphosphate + Isopentenyl diphosphate <=> Diphosphate + trans,trans-Farnesyl diphosphate (R02003, EC 2.5.1.10). Catalysed by farnesyl diphosphate synthase: 111999815, 112038794, 112039208; geranylgeranyl diphosphate synthase, type II: 111993665, 111994235, 111999777, 112000325, 112000778, 112003012, 112024990.
3) trans,trans-Farnesyl diphosphate + Isopentenyl diphosphate <=> Geranylgeranyl diphosphate. trans,trans-Farnesyl diphosphate + Isopentenyl diphosphate <=> Diphosphate + Geranylgeranyl diphosphate (R02061, EC 2.5.1.29). Catalysed by geranylgeranyl diphosphate synthase, type II: 111993665, 111994235, 111999777, 112000325, 112000778, 112003012, 112024990.

## Tyrosine biosynthesis, chorismate => arogenate => tyrosine (module M00040, complete in this genome)
1) Chorismate <=> Prephenate (R01715, EC 5.4.99.5). Catalysed by chorismate mutase: 112009090, 112011609, 112011610, 112011611, 112011613, 112011758, 112012281, 112015752, 112024400.
2) Prephenate <=> L-Arogenate. Oxaloacetate + L-Arogenate <=> L-Aspartate + Prephenate (R01731, EC 2.6.1.78). Catalysed by bifunctional aspartate aminotransferase and glutamate/aspartate-prephenate aminotransferase: 111986756, 112024944.
3) L-Arogenate <=> L-Tyrosine. L-Arogenate + NADP+ <=> L-Tyrosine + CO2 + NADPH + H+ (R00733, EC 1.3.1.78). Catalysed by arogenate dehydrogenase (NADP+), plant: 112008752, 112027884, 112027906.

## Flavonoid biosynthesis, naringenin => pelargonidin (module M00138, complete in this genome)
1) Naringenin <=> Dihydrokaempferol. Naringenin + 2-Oxoglutarate + Oxygen <=> Dihydrokaempferol + Succinate + CO2 (R02444, EC 1.14.11.9). Catalysed by naringenin 3-dioxygenase: 112035407.
